One subsystem of AGORA2 Kingella denitrificans isolate GC77, a genome-scale metabolic model of Kingella denitrificans isolate GC77, version 2.01: 12 reactions and 14 genes.
Reactions are grouped by the subsystem they have in other AGORA2 strains.

reaction | equation | compartment | EC | gene rule | PMID
aldehyde dehydrogenase (aminoacetaldehyde, nad[c]) | Aminoacetaldehyde + H2O + NAD+ <=> Glycine + 2 H+ + NADH | cytoplasm | 1.2.1.3 | CJZ77_RS07765 | -
Acetyl-CoA:carbon-dioxide ligase (ADP-forming) | Acetyl-CoA + Carboxybiotin-carboxyl-carrier protein => Holocarboxylase (biotin covalent bound to Lys residue of apoC) + Malonyl-CoA | cytoplasm | 6.4.1.2 | CJZ77_RS05760 and CJZ77_RS02935 | -
acetate kinase | Acetate + ATP <=> Acetyl phosphate + ADP | cytoplasm | 2.7.2.1 | CJZ77_RS03835 | -
phosphotransacetylase | Acetyl-CoA + phosphate <=> Acetyl phosphate + CoA | cytoplasm | 2.3.1.8 | CJZ77_RS03175 | -
2-Oxogluterate synthase | CO2 + NADH + Succinyl-CoA => 2-Oxoglutarate + CoA + NAD+ | cytoplasm | 1.2.4.2, 1.8.1.4, 2.3.1.61 | CJZ77_RS03365 or CJZ77_RS06290 or CJZ77_RS03360 | -
alcohol dehydrogenase (glycerol) | D-Glyceraldehyde + H+ + NADH <=> Glycerol + NAD+ | cytoplasm | 1.1.1.1 | CJZ77_RS05645 | -
L-Lactate dehydrogenase, irreversible | 2 Ferricytochrome c + L-lactate => 2 Ferrocytochrome C + 2 H+ + Pyruvate | cytoplasm | - | CJZ77_RS03150 or CJZ77_RS08185 | -
L-Lactate dehydrogenase (ubiquinone) | L-lactate + Ubiquinone-8 => Pyruvate + Ubiquinol-8 | cytoplasm | 1.1.2.3 | CJZ77_RS03150 or CJZ77_RS08185 | -
L-Lactate dehydrogenase (menaquinone) | L-lactate + Menaquinone 8 => Menaquinol 8 + Pyruvate | cytoplasm | 1.1.2.3 | CJZ77_RS03150 or CJZ77_RS08185 | -
Malic Enzyme (NADP) | L-malate + NADP+ => CO2 + NADPH + Pyruvate | cytoplasm | 1.1.1.40 | CJZ77_RS03735 | -
Hydroxyacylglutathione Hydrolase | H2O + (R)-S-lactoylglutathionate(1-) => Reduced glutathione + H+ + D-lactate | cytoplasm | 3.1.2.6 | CJZ77_RS00570 | -
Lactoylglutathione Lyase | Reduced glutathione + methylglyoxal => (R)-S-lactoylglutathionate(1-) | cytoplasm | 4.4.1.5 | CJZ77_RS09365 | -

Genes: CJZ77_RS07765, CJZ77_RS05760, CJZ77_RS02935, CJZ77_RS03835, CJZ77_RS03365, CJZ77_RS06290, CJZ77_RS03360, CJZ77_RS05645, CJZ77_RS00570, CJZ77_RS09365, CJZ77_RS03150, CJZ77_RS08185, CJZ77_RS03735, CJZ77_RS03175

Subsystem: Pyruvate metabolism